De Novo Triacylglycerol Biosynthesis TG(i-21:0/22:0/i-13:0) (PW149981)

Organism: Mus musculus
Category: Metabolic
Propagated by homology from PW041950

Summary
A triglyceride (TG, triacylglycerol, TAG, or triacylglyceride) is an ester derived from glycerol and three fatty acids. Triglycerides are the main constituents of body fat in humans and other animals, as well as vegetable fat. They are also present in the blood to enable the bidirectional transference of adipose fat and blood glucose from the liver, and are a major component of human skin oils. (Wikipedia) De novo biosynthesis of triglycerides is also known as the phosphatidic acid pathway, and it is mainly associated with the liver and adipose tissue. All membrane-localized enzymes are coloured dark green in the image. First, dihydroxyacetone phosphate (or glycerone phosphate) from glycolysis is used by the cytosolic enzyme glycerol-3-phosphate dehydrogenase [NAD(+)] to synthesize sn-glycerol 3-phosphate. Second, the mitochondrial outer membrane enzyme glycerol-3-phosphate acyltransferase esterifies an acyl-group to the sn-1 position of sn-glycerol 3-phosphate to form 1-acyl-sn-glycerol 3-phosphate (lysophosphatidic acid or LPA). The next three steps are localized to the endoplasmic reticulum membrane. The enzyme 1-acyl-sn-glycerol-3-phosphate acyltransferase converts LPA into phosphatidic acid (1,2-diacyl-sn-glycerol 3-phosphate) by esterifying an acyl-group to the sn-2 position of the glycerol backbone. Next, magnesium-dependent phosphatidate phosphatase catalyzes the conversion of phosphatidic acid into diacylglycerol. Last, the enzyme diacylglycerol O-acyltransferase synthesizes triacylglycerol from diacylglycerol and a fatty acyl-CoA.

Proteins
Glycerol-3-phosphate dehydrogenase [NAD(+)], cytoplasmic (Gpd1, P13707)

Metabolites
Coenzyme A; DG(i-21:0/22:0/0:0); Dihydroxyacetone phosphate; Docosanoyl-CoA; Glycerol 3-phosphate; Hydrogen Ion; Isoheneicosanoyl-CoA; Isotridecanoyl-CoA; LysoPA(i-21:0/0:0); NAD; NADH; PA(i-21:0/22:0); Phosphate; TG(i-21:0/22:0/i-13:0); Water

Reactions among these elements
1. Dihydroxyacetone phosphate + NADH => Glycerol 3-phosphate + NAD; catalysed by Glycerol-3-phosphate dehydrogenase [NAD(+)], cytoplasmic (Gpd1)
2. Isoheneicosanoyl-CoA + Glycerol 3-phosphate => Coenzyme A + LysoPA(i-21:0/0:0); catalysed by Glycerol-3-phosphate acyltransferase (Gpam)
3. LysoPA(i-21:0/0:0) + Docosanoyl-CoA => Coenzyme A + PA(i-21:0/22:0); catalysed by 1-Acyl-sn-glycerol-3-phosphate acyltransferase
4. PA(i-21:0/22:0) + Water => DG(i-21:0/22:0/0:0) + Phosphate; catalysed by Phosphatidate phosphatase
5. DG(i-21:0/22:0/0:0) + Isotridecanoyl-CoA => TG(i-21:0/22:0/i-13:0) + Coenzyme A; catalysed by Diacylglycerol O-acyltransferase